Transport, Outer Membrane in Escherichia coli (genome 562.46749)
Subsystem of BiGGr 562_46749, a genome-scale metabolic model of Escherichia coli (genome 562.46749). It holds 39 reactions and 21 genes.
The model file names no subsystems; reactions are grouped by the subsystem or pathway that their identifiers have in BiGG, VMH, KEGG or MetaCyc, so a group may be only a fragment of its pathway.

- guanine [extracellular space] ⇌ guanine [periplasm]. Guanine transport via diffusion (extracellular to periplasm), encoded by KBHEEJON_04215.
- inosine [extracellular space] ⇌ inosine [periplasm]. inosine transport via diffusion (extracellular to periplasm), encoded by KBHEEJON_04215.
- maltose [extracellular space] → maltose [periplasm]. maltoseMaltotriose transport via diffusion (extracellular to periplasm) irreversible, encoded by KBHEEJON_05026.
- 2'-deoxyuridine [extracellular space] ⇌ 2'-deoxyuridine [periplasm]. deoxyuridine transport via diffusion (extracellular to periplasm), encoded by KBHEEJON_04215.
- aerobactinate(3-) [periplasm] + hydron [periplasm] → aerobactinate(3-) [extracellular space] + hydron [cytosol]. aerobactin secretion (to extracellular), no gene assigned.
- uridine [extracellular space] ⇌ uridine [periplasm]. uridine transport via diffusion (extracellular to periplasm), encoded by KBHEEJON_04215.
- ferroheme b(2-) [periplasm] → ferroheme b(2-) [extracellular space]. protoheme transport irreversible out via diffusion (periplasm to extracellular), no gene assigned.
- dodecanoate [extracellular space] → dodecanoate [periplasm]. Fatty acid (dodecanoate) transport via facilitated irreversible diffusion (extracellular to periplasm), encoded by KBHEEJON_01485.
- tetradecanoate [extracellular space] → tetradecanoate [periplasm]. Tetradecanoate transport via facilitated irreversible diffusion (extracellular to periplasm), encoded by KBHEEJON_01485.
- hexadecanoate [extracellular space] → hexadecanoate [periplasm]. Hexadecanoate transport via facilitated irreversible diffusion (extracellular to periplasm), encoded by KBHEEJON_01485.
- octadecanoate [extracellular space] → octadecanoate [periplasm]. Octadecanoate transport via facilitated irreversible diffusion (extracellular to periplasm), encoded by KBHEEJON_01485.
- oleate [extracellular space] → oleate [periplasm]. Octadecenoate (n-C18:1) transport via facilitated irreversible diffusion (extracellular to periplasm), encoded by KBHEEJON_01485.
- adenosine [extracellular space] ⇌ adenosine [periplasm]. adenosine transport via diffusion (extracellular to periplasm), encoded by KBHEEJON_04215.
- 2'-deoxyadenosine [extracellular space] ⇌ 2'-deoxyadenosine [periplasm]. deoxyadenosine transport via diffusion (extracellular to periplasm), encoded by KBHEEJON_04215.
- 2'-deoxycytidine [extracellular space] ⇌ 2'-deoxycytidine [periplasm]. deoxycytidine transport via diffusion (extracellular to periplasm), encoded by KBHEEJON_04215.
- N-acetyl-beta-neuraminate [extracellular space] ⇌ N-acetyl-beta-neuraminate [periplasm]. N-acetylneuraminate transport via diffusion (extracellular to periplasm), encoded by KBHEEJON_04771 or KBHEEJON_03654 or KBHEEJON_01610.
- copper(1+) [cytosol] + hydron [extracellular space] → copper(1+) [extracellular space] + hydron [cytosol]. copper transport out via proton antiport, encoded by KBHEEJON_04069 and KBHEEJON_04067 and KBHEEJON_04068 and KBHEEJON_04066.
- myristoleate [extracellular space] → myristoleate [periplasm]. Tetradecenoate transport via facilitated irreversible diffusion (extracellular to periplasm), encoded by KBHEEJON_01485.
- palmitoleate [extracellular space] → palmitoleate [periplasm]. Hexadecenoate transport via facilitated irreversible diffusion (extracellular to periplasm), encoded by KBHEEJON_01485.
- myo-inositol hexakisphosphate(12-) [extracellular space] → myo-inositol hexakisphosphate(12-) [periplasm]. myo-inositol phosphate transport via diffusion (extracellular to periplasm), no gene assigned.
- chloramphenicol [periplasm] + hydron [periplasm] → chloramphenicol [extracellular space] + hydron [cytosol]. Chloramphenicol transport via TolC system, encoded by (KBHEEJON_04163 and KBHEEJON_00773 and KBHEEJON_01372) or (KBHEEJON_04163 and KBHEEJON_00773 and KBHEEJON_04164).
- hydron [periplasm] + minocycline zwitterion [periplasm] → hydron [cytosol] + minocycline zwitterion [extracellular space]. Minocycline transport via TolC system, encoded by (KBHEEJON_04163 and KBHEEJON_00773 and KBHEEJON_01372) or (KBHEEJON_04163 and KBHEEJON_00773 and KBHEEJON_04164).
- doxorubicin [periplasm] + hydron [periplasm] → doxorubicin [extracellular space] + hydron [cytosol]. Doxorubicin transport via TolC system, encoded by (KBHEEJON_04163 and KBHEEJON_00773 and KBHEEJON_04164) or (KBHEEJON_04163 and KBHEEJON_00773 and KBHEEJON_01372).
- hydron [periplasm] + tetracycline zwitterion [periplasm] → hydron [cytosol] + tetracycline zwitterion [extracellular space]. Tetracycline transport via TolC system, encoded by (KBHEEJON_04163 and KBHEEJON_00773 and KBHEEJON_01372) or (KBHEEJON_04163 and KBHEEJON_00773 and KBHEEJON_04164).
- methane [extracellular space] ⇌ methane [periplasm]. Methane Transport(extracellular via diffusion), no gene assigned.
- 3-sulfopropanediol(1-) [extracellular space] ⇌ 3-sulfopropanediol(1-) [periplasm]. 2,3-dihydroxypropane 1-sulfonate transport via diffusion, encoded by KBHEEJON_05209.
- 2-deoxy-D-glucopyranose [extracellular space] ⇌ 2-deoxy-D-glucopyranose [periplasm]. 2-Deoxy-D-glucose transport via diffusion (extracellular), encoded by KBHEEJON_02878 or KBHEEJON_04408 or KBHEEJON_01610 or KBHEEJON_03654.
- 6-sulfo-alpha-D-quinovose(1-) [extracellular space] ⇌ 6-sulfo-alpha-D-quinovose(1-) [periplasm]. sulphoquinovose transport via diffusion, encoded by KBHEEJON_05209.
- cob(I)alamin(1-) [extracellular space] + hydron [periplasm] → cob(I)alamin(1-) [periplasm] + hydron [cytosol]. Cob(1)alamin transport via ton system (extermal), encoded by KBHEEJON_02947 and KBHEEJON_00805 and KBHEEJON_00804 and KBHEEJON_05104.
- cobinamide [extracellular space] + hydron [periplasm] → cobinamide [periplasm] + hydron [cytosol]. Cobinamide transport via ton system (extermal), encoded by KBHEEJON_02947 and KBHEEJON_00805 and KBHEEJON_00804 and KBHEEJON_05104.
- (2R,4S)-2-methyltetrahydrofuran-2,3,3,4-tetrol [extracellular space] ⇌ (2R,4S)-2-methyltetrahydrofuran-2,3,3,4-tetrol [periplasm]. Ai2 transport, outer membrane, encoded by KBHEEJON_01610 or KBHEEJON_03654 or KBHEEJON_04408 or KBHEEJON_02878.
- caesium(1+) [extracellular space] ⇌ caesium(1+) [periplasm]. cesium transport via diffusion, encoded by KBHEEJON_03654 or KBHEEJON_01610 or KBHEEJON_04408 or KBHEEJON_02878.
- cobamamide [extracellular space] + hydron [periplasm] → cobamamide [periplasm] + hydron [cytosol]. Adenosylcobalimin transport via ton system (extermal), encoded by KBHEEJON_02947 and KBHEEJON_00805 and KBHEEJON_00804 and KBHEEJON_05104.
- methylphosphonate(1-) [extracellular space] ⇌ methylphosphonate(1-) [periplasm]. methylphosphonic acid transport via diffusion (extracellular to periplasm), encoded by KBHEEJON_03654 or KBHEEJON_04408 or KBHEEJON_01610 or KBHEEJON_02878.
- N-(4-aminobenzoyl)-L-glutamate [extracellular space] ⇌ N-(4-aminobenzoyl)-L-glutamate [periplasm]. p-aminobenzoyl glutamate transport via diffusion (extracellular to periplasm), encoded by KBHEEJON_04408 or KBHEEJON_02878 or KBHEEJON_01610 or KBHEEJON_03654.
- hydron [periplasm] + novobiocin [periplasm] → hydron [cytosol] + novobiocin [extracellular space]. Novobiocin transport via TolC system, encoded by (KBHEEJON_04163 and KBHEEJON_00773 and KBHEEJON_01372) or (KBHEEJON_04163 and KBHEEJON_00773 and KBHEEJON_04164).
- novobiocin [extracellular space] ⇌ novobiocin [periplasm]. Novobiocin transport via diffusion (extracellular to periplasm), spontaneous (no gene).
- hydron [periplasm] + rifampicin [periplasm] → hydron [cytosol] + rifampicin [extracellular space]. Rifampin transport via TolC system, encoded by (KBHEEJON_04163 and KBHEEJON_00773 and KBHEEJON_04164) or (KBHEEJON_04163 and KBHEEJON_00773 and KBHEEJON_01372).
- rifampicin [extracellular space] ⇌ rifampicin [periplasm]. Rifampin transport via diffusion (extracellular to periplasm), spontaneous (no gene).

Genes: KBHEEJON_04215, KBHEEJON_05026, KBHEEJON_01485, KBHEEJON_04771, KBHEEJON_03654, KBHEEJON_01610, KBHEEJON_04069, KBHEEJON_04067, KBHEEJON_04068, KBHEEJON_04066, KBHEEJON_04163, KBHEEJON_00773, KBHEEJON_01372, KBHEEJON_04164, KBHEEJON_05209, KBHEEJON_02878, KBHEEJON_04408, KBHEEJON_02947, KBHEEJON_00805, KBHEEJON_00804, KBHEEJON_05104